formaldehyde assimilation II (assimilatory RuMP Cycle) in Lachnobacterium bovis C6A12
Subsystem of Lachnobacterium_bovis_C6A12_[LacbovC6A12_FD]-draft (thh32/MiMiC2), a genome-scale metabolic model of Lachnobacterium bovis C6A12. It holds 26 reactions and 4 genes.

reaction | equation | compartment | EC | gene rule | PMID
ATP:D-tagatose-6-phosphate 1-phosphotransferase | ATP + D-Tagatose 6-phosphate → H+ + ADP + D-Tagatose 1,6-biphosphate | cytosol | 2.7.1.11 | scaffold00009_105680_106687 or scaffold00012_74300_73422 | -
CTP:D-Tagatose 6-phosphate 1-phosphotransferase | CTP + D-Tagatose 6-phosphate → H+ + CDP + D-Tagatose 1,6-biphosphate | cytosol | 2.7.1.11 | scaffold00009_105680_106687 or scaffold00012_74300_73422 | -
UTP:D-Tagatose 6-phosphate 1-phosphotransferase | UTP + D-Tagatose 6-phosphate → H+ + UDP + D-Tagatose 1,6-biphosphate | cytosol | 2.7.1.11 | scaffold00009_105680_106687 or scaffold00012_74300_73422 | -
ITP:D-Tagatose 6-phosphate 1-phosphotransferase | ITP + D-Tagatose 6-phosphate → H+ + IDP + D-Tagatose 1,6-biphosphate | cytosol | 2.7.1.11 | scaffold00009_105680_106687 or scaffold00012_74300_73422 | -
CTP:D-fructose-6-phosphate 1-phosphotransferase | CTP + 6-O-phosphonato-beta-D-fructofuranose → H+ + CDP + 1,6-di-O-phosphonato-beta-D-fructofuranose | cytosol | 2.7.1.11 | scaffold00009_105680_106687 or scaffold00012_74300_73422 | -
UTP:D-fructose-6-phosphate 1-phosphotransferase | UTP + 6-O-phosphonato-beta-D-fructofuranose → H+ + UDP + 1,6-di-O-phosphonato-beta-D-fructofuranose | cytosol | 2.7.1.11 | scaffold00009_105680_106687 or scaffold00012_74300_73422 | -
ITP:D-fructose-6-phosphate 1-phosphotransferase | ITP + 6-O-phosphonato-beta-D-fructofuranose → H+ + IDP + 1,6-di-O-phosphonato-beta-D-fructofuranose | cytosol | 2.7.1.11 | scaffold00009_105680_106687 or scaffold00012_74300_73422 | -
ATP:D-fructose-6-phosphate 1-phosphotransferase | ATP + 6-O-phosphonato-beta-D-fructofuranose → H+ + ADP + 1,6-di-O-phosphonato-beta-D-fructofuranose | cytosol | 2.7.1.11 | scaffold00009_105680_106687 or scaffold00012_74300_73422 | -
ATP:D-fructose-6-phosphate 1-phosphotransferase | ATP + D-fructose-6-phosphate → H+ + ADP + D-fructose-1,6-bisphosphate | cytosol | 2.7.1.11 | scaffold00009_105680_106687 or scaffold00012_74300_73422 | -
CTP:D-fructose-6-phosphate 1-phosphotransferase | CTP + D-fructose-6-phosphate → H+ + CDP + D-fructose-1,6-bisphosphate | cytosol | 2.7.1.11 | scaffold00009_105680_106687 or scaffold00012_74300_73422 | -
UTP:D-fructose-6-phosphate 1-phosphotransferase | UTP + D-fructose-6-phosphate → H+ + UDP + D-fructose-1,6-bisphosphate | cytosol | 2.7.1.11 | scaffold00009_105680_106687 or scaffold00012_74300_73422 | -
ITP:D-fructose-6-phosphate 1-phosphotransferase | ITP + D-fructose-6-phosphate → H+ + IDP + D-fructose-1,6-bisphosphate | cytosol | 2.7.1.11 | scaffold00009_105680_106687 or scaffold00012_74300_73422 | -
D-Fructose 6-phosphate:D-glyceraldehyde-3-phosphate glycolaldehyde transferase | D-fructose-6-phosphate + Glyceraldehyde3-phosphate ⇌ D-Xylulose5-phosphate + D-Erythrose4-phosphate | cytosol | 2.2.1.1 | scaffold00007_99837_98923 | -
Sedoheptulose-7-phosphate:D-glyceraldehyde-3-phosphate glycolaldehyde transferase | Glyceraldehyde3-phosphate + Sedoheptulose7-phosphate ⇌ ribose-5-phosphate + D-Xylulose5-phosphate | cytosol | 2.2.1.1 | scaffold00007_99837_98923 | -
sedoheptulose-7-phosphate:D-glyceraldehyde-3-phosphate glycolaldehydetransferase | ribose-5-phosphate + Aminofructose 6-phosphate ⇌ Sedoheptulose7-phosphate + Iminoerythrose 4-phosphate | cytosol | 2.2.1.1 | scaffold00007_99837_98923 | -
sedoheptulose-7-phosphate:D-glyceraldehyde-3-phosphate glyceronetransferase | Glyceraldehyde3-phosphate + Sedoheptulose7-phosphate ⇌ D-fructose-6-phosphate + D-Erythrose4-phosphate | cytosol | 2.2.1.2 | scaffold00007_101519_100887 | -
beta-D-Fructose 6-phosphate:D-glyceraldehyde-3-phosphate glycolaldehyde transferase | Glyceraldehyde3-phosphate + 6-O-phosphonato-beta-D-fructofuranose ⇌ D-Xylulose5-phosphate + D-Erythrose4-phosphate | cytosol | 2.2.1.1 | scaffold00007_99837_98923 | -
D-xylulose-5-phosphate:thiamin diphosphate glycolaldehydetransferase | TPP + D-Xylulose5-phosphate ⇌ Glyceraldehyde3-phosphate + 2-(1,2-Dihydroxyethyl)-TPP | cytosol | 2.2.1.1 | scaffold00007_99837_98923 | -
Sedoheptulose-7-phosphate:D-glyceraldehyde-3-phosphate glycolaldehyde transferase | Glyceraldehyde3-phosphate + Sedoheptulose7-phosphate ⇌ D-Xylulose5-phosphate + alpha-D-Ribose 5-phosphate | cytosol | 2.2.1.1 | scaffold00007_99837_98923 | -
sedoheptulose-7-phosphate:D-glyceraldehyde-3-phosphate glycolaldehydetransferase | Aminofructose 6-phosphate + alpha-D-Ribose 5-phosphate ⇌ Sedoheptulose7-phosphate + Iminoerythrose 4-phosphate | cytosol | 2.2.1.1 | scaffold00007_99837_98923 | -
ATP:Sedoheptulose 7-phosphate 1-phosphotransferase | ATP + Sedoheptulose7-phosphate → H+ + ADP + Sedoheptulose 1,7-bisphosphate | cytosol | 2.7.1.11 | scaffold00009_105680_106687 or scaffold00012_74300_73422 | -
CTP:Sedoheptulose 7-phosphate 1-phosphotransferase | CTP + Sedoheptulose7-phosphate → H+ + CDP + Sedoheptulose 1,7-bisphosphate | cytosol | 2.7.1.11 | scaffold00009_105680_106687 or scaffold00012_74300_73422 | -
UTP:Sedoheptulose 7-phosphate 1-phosphotransferase | UTP + Sedoheptulose7-phosphate → H+ + UDP + Sedoheptulose 1,7-bisphosphate | cytosol | 2.7.1.11 | scaffold00009_105680_106687 or scaffold00012_74300_73422 | -
ITP:Sedoheptulose 7-phosphate 1-phosphotransferase | ITP + Sedoheptulose7-phosphate → H+ + IDP + Sedoheptulose 1,7-bisphosphate | cytosol | 2.7.1.11 | scaffold00009_105680_106687 or scaffold00012_74300_73422 | -
D-Sedoheptulose-7-phosphate:thiamin diphosphate glycolaldehydetransferase | TPP + Sedoheptulose7-phosphate ⇌ ribose-5-phosphate + 2-(1,2-Dihydroxyethyl)-TPP | cytosol | 2.2.1.1 | scaffold00007_99837_98923 | -
D-Sedoheptulose-7-phosphate:thiamin diphosphate glycolaldehydetransferase | TPP + Sedoheptulose7-phosphate ⇌ 2-(1,2-Dihydroxyethyl)-TPP + alpha-D-Ribose 5-phosphate | cytosol | 2.2.1.1 | scaffold00007_99837_98923 | -